# Triacylglycerol Degradation TG(20:0/20:0/20:0) (SMP0013564, PW014428)

Organism: Arabidopsis thaliana
Category: Metabolite Pathway / Metabolic

## Summary
In higher plants, the primary seed storage reserve is triacylglycerol rather than carbohydrates. Thus, triacylglycerol degradation is an important pathway from which plants obtain energy for growth. First, triacylglycerol lipase, an enzyme localized to the oil body (storage vacuole) membrane, catalyzes the conversion of a triglyceride into a 1,2-diglyceride. Second, the predicted enzyme diglyceride lipase (coloured orange in the image) is theorized to catalyze the conversion of a 1,2-diglyceride iinto a 2-acylglycerol. Third, a 2-acylglycerol is spontaneously converted into a 1-monoglyceride. Fourth, acylhydrolase catalyzes the conversion of a 1-monoglyceride into glycerol. Fifth, glycerol kinase catalyzes the conversion of glycerol into glycerol 3-phosphate. Sixth, glycerol-3-phosphate dehydrogenase (coloured dark green in the image), localized to the mitochondrial inner membrane, catalyzes the conversion of glycerol 3-phosphate into glycerone phosphate.

## Proteins
glycerol kinase (NHO1, Q9M8L4); acylhydrolase (DSEL, O49523); glycerol 3-phosphate transporter (?, Z0Z000); glycerol-3-phosphate dehydrogenase (SDP6, Q9SS48); diglyceride lipase (?, Z0Z000); triacylglycerol lipase (SDP1, Q9LZA6)

## Metabolites
Adenosine diphosphate; Adenosine triphosphate; Arachidic acid; DG(20:0/20:0/0:0); Glycerol; Glycerol 3-phosphate; Glycerone phosphate; Hydrogen Ion; MG(0:0/20:0/0:0); MG(20:0/0:0/0:0); TG(20:0/20:0/20:0); Water; an electron-transfer quinone; electron-transfer quinol

## Reactions and transport
1. TG(20:0/20:0/20:0) + Water => Arachidic acid + Hydrogen Ion + DG(20:0/20:0/0:0); catalysed by triacylglycerol lipase (SDP1); EC 3.1.1.3
2. Water + DG(20:0/20:0/0:0) => Arachidic acid + MG(0:0/20:0/0:0) + Hydrogen Ion; catalysed by diglyceride lipase (?); EC 3.1.1.34/3.1.1.79
3. MG(0:0/20:0/0:0) => MG(20:0/0:0/0:0); spontaneous
4. Water + MG(20:0/0:0/0:0) => Glycerol + Arachidic acid + Hydrogen Ion; catalysed by acylhydrolase (DSEL); EC 3.1.1.23
5. Glycerol + Adenosine triphosphate <=> Adenosine diphosphate + Hydrogen Ion + Glycerol 3-phosphate; catalysed by glycerol kinase (NHO1); EC 2.7.1.30
6. Transport: Glycerol 3-phosphate [Cytosol] => Glycerol 3-phosphate [Mitochondrial Inner Membrane]; transporter: glycerol 3-phosphate transporter (?)
7. Glycerol 3-phosphate + an electron-transfer quinone => Glycerone phosphate + electron-transfer quinol; catalysed by glycerol-3-phosphate dehydrogenase (SDP6); EC 1.1.5.3

## Linked pathways
diacylglycerol and triacylglycerol biosynthesis via TG(20:0/20:0/20:0)

## References
PMID 22303259, PMID 21477884, PMID 14756771, PMID 12586344, PMID 11130712, PMID 27862469, PMID 11130713